Glycosylphosphatidylinositol (GPI)-anchor biosynthesis in Homo sapiens
Subsystem of blankName (kaist-sbml/BtaSBML2964), a genome-scale metabolic model of Homo sapiens. It holds 31 reactions and 29 genes.

- dolichyl-phosphate + H+ + O-D-mannosylprotein <=> [protein]-L-serine + dolichyl-phosphate-D-mannose in the cytosol. dolichyl-beta-D-mannosyl-phosphate:protein-serine O-D-mannosyltransferase (EC 2.4.1.109), encoded by POMT2 or POMT1.
- PI pool + UDP-N-acetylglucosamine => H+ + N-acetyl-D-glucosaminylphosphatidylinositol + UDP in the cytosol. MAR08379 (EC 2.4.1.198), encoded by (PIGQ and PIGH and PIGC and PIGA) or HERC3 or PYURF or PIGP or PIGY or DPM2.
- H2O + N-acetyl-D-glucosaminylphosphatidylinositol => 6-(alpha-D-glucosaminyl)-1-phosphatidyl-1D-myo-inositol + acetate in the cytosol. MAR08380 (EC 3.5.1.89), encoded by PIGL.
- 6-(alpha-D-glucosaminyl)-1-phosphatidyl-1D-myo-inositol + palmitoyl-CoA => CoA + glucosaminyl-acylphosphatidylinositol in the cytosol. MAR08381 (EC 2.3.-.-), encoded by PIGW.
- PI pool + UDP-N-acetylglucosamine => H+ + N-acetyl-D-glucosaminylphosphatidylinositol + UDP in the endoplasmic reticulum. MAR07185 (EC 2.4.1.198), encoded by (PIGQ and PIGH and PIGC and PIGA) or HERC3 or PYURF or PIGP or PIGY or DPM2.
- H2O + N-acetyl-D-glucosaminylphosphatidylinositol => 6-(alpha-D-glucosaminyl)-1-phosphatidyl-1D-myo-inositol + acetate in the endoplasmic reticulum. MAR07186 (EC 3.5.1.89), encoded by PIGL.
- 6-(alpha-D-glucosaminyl)-1-phosphatidyl-1D-myo-inositol + H2O => 6-(alpha-D-glucosaminyl)-1D-myo-inositol + 2 H+ + phosphatidate-LD-PI pool in the endoplasmic reticulum. glycoprotein-phosphatidylinositol phosphatidohydrolase (EC 3.1.4.50), encoded by GPLD1.
- 6-(alpha-D-glucosaminyl)-1-phosphatidyl-1D-myo-inositol + palmitoyl-CoA => CoA + glucosaminyl-acylphosphatidylinositol in the endoplasmic reticulum. MAR07187 (EC 2.3.-.-), encoded by PIGW.
- dolichyl-phosphate-D-mannose + glucosaminyl-acylphosphatidylinositol => dolichyl-phosphate + H+ + mgacpail heparan sulfate in the endoplasmic reticulum. MAR08383 (EC 2.4.1.-), encoded by PIGM and PIGX.
- dolichyl-phosphate-D-mannose + mgacpail heparan sulfate => dolichyl-phosphate + H+ + m2gacpail heparan sulfate in the endoplasmic reticulum. MAR08384 (EC 2.4.1.-), encoded by PIGV.
- dolichyl-phosphate-D-mannose + m2gacpail heparan sulfate => dolichyl-phosphate + H+ + m3gacpail heparan sulfate in the endoplasmic reticulum. MAR08385 (EC 2.4.1.-), encoded by PIGB.
- m3gacpail heparan sulfate + PE-LD pool => 1,2-diacylglycerol-LD-PE pool + em3gacpail heparan sulfate in the endoplasmic reticulum. MAR08393, encoded by PIGF or PIGO or PIGG.
- em3gacpail heparan sulfate + PE-LD pool => 1,2-diacylglycerol-LD-PE pool + emem2gacpail heparan sulfate in the endoplasmic reticulum. MAR08395, encoded by PIGF or PIGG.
- emem2gacpail heparan sulfate + PE-LD pool => 1,2-diacylglycerol-LD-PE pool + gpi heparan sulfate in the endoplasmic reticulum. MAR08399 (EC 2.7.-.-), encoded by PIGN.
- glycophosphatidylinositol-(GPI)-anchored-protein-precursor + gpi heparan sulfate => gpi_prot heparan sulfate + gpi_sig in the endoplasmic reticulum. MAR08404, encoded by PIGS and PIGU and PIGT and PIGK and GPAA1.
- gpi_prot heparan sulfate + H2O => dgpi_prot heparan sulfate + H+ + palmitate in the endoplasmic reticulum. MAR08405 (EC 3.1.-.-), encoded by PGAP1.
- em3gacpail heparan sulfate + PE-LD pool => 1,2-diacylglycerol-LD-PE pool + em2emgacpail heparan sulfate in the endoplasmic reticulum. MAR08397 (EC 2.7.-.-), encoded by PIGN.
- dolichyl-phosphate-D-mannose + em2emgacpail heparan sulfate => dolichyl-phosphate + H+ + mem2emgacpail heparan sulfate in the endoplasmic reticulum. MAR08390 (EC 2.4.1.-), encoded by PIGZ.
- glycophosphatidylinositol-(GPI)-anchored-protein-precursor + mem2emgacpail heparan sulfate => gpi_sig + mem2emgacpail_prot heparan sulfate in the endoplasmic reticulum. MAR08407, encoded by PIGS and PIGU and PIGT and PIGK and GPAA1.
- em2emgacpail heparan sulfate + PE-LD pool => 1,2-diacylglycerol-LD-PE pool + gpi heparan sulfate in the endoplasmic reticulum. MAR08398, encoded by PIGF or PIGG.
- em2emgacpail heparan sulfate + glycophosphatidylinositol-(GPI)-anchored-protein-precursor => em2emgacpail_prot heparan sulfate + gpi_sig in the endoplasmic reticulum. MAR08402, encoded by PIGS and PIGU and PIGT and PIGK and GPAA1.
- em2emgacpail_prot heparan sulfate + H2O => dem2emgacpail_prot heparan sulfate + H+ + palmitate in the endoplasmic reticulum. MAR08403 (EC 3.1.-.-), encoded by PGAP1.
- m3gacpail heparan sulfate + PE-LD pool => 1,2-diacylglycerol-LD-PE pool + m2emgacpail heparan sulfate in the endoplasmic reticulum. MAR08394 (EC 2.7.-.-), encoded by PIGN.
- dolichyl-phosphate-D-mannose + m2emgacpail heparan sulfate => dolichyl-phosphate + H+ + m3emgacpail heparan sulfate in the endoplasmic reticulum. MAR08389 (EC 2.4.1.-), encoded by PIGZ.
- m3emgacpail heparan sulfate + PE-LD pool => 1,2-diacylglycerol-LD-PE pool + mem2emgacpail heparan sulfate in the endoplasmic reticulum. MAR08401, encoded by PIGF or PIGO or PIGG.
- m2emgacpail heparan sulfate + PE-LD pool => 1,2-diacylglycerol-LD-PE pool + em2emgacpail heparan sulfate in the endoplasmic reticulum. MAR08396, encoded by PIGF or PIGO or PIGG.
- glycophosphatidylinositol-(GPI)-anchored-protein-precursor + m3gacpail heparan sulfate => gpi_sig + m3gacpail_prot heparan sulfate in the endoplasmic reticulum. MAR08406, encoded by PIGS and PIGU and PIGT and PIGK and GPAA1.
- m2gacpail heparan sulfate + PE-LD pool => 1,2-diacylglycerol-LD-PE pool + memgacpail heparan sulfate in the endoplasmic reticulum. MAR08392 (EC 2.7.-.-), encoded by PIGN.
- dolichyl-phosphate-D-mannose + memgacpail heparan sulfate => dolichyl-phosphate + H+ + m2emgacpail heparan sulfate in the endoplasmic reticulum. MAR08388 (EC 2.4.1.-), encoded by PIGB.
- mgacpail heparan sulfate + PE-LD pool => 1,2-diacylglycerol-LD-PE pool + emgacpail heparan sulfate in the endoplasmic reticulum. MAR08391 (EC 2.7.-.-), encoded by PIGN.
- dolichyl-phosphate-D-mannose + emgacpail heparan sulfate => dolichyl-phosphate + H+ + memgacpail heparan sulfate in the endoplasmic reticulum. MAR08387 (EC 2.4.1.-), encoded by PIGV.

Genes: GPLD1, POMT2, POMT1, PIGQ, PIGH, PIGC, PIGA, HERC3, PYURF, PIGP, PIGY, DPM2, PIGL, PIGW, PIGM, PIGX, PIGV, PIGB, PIGZ, PIGN, PIGF, PIGO, PIGG, PIGS, PIGU, PIGT, PIGK, GPAA1, PGAP1